Folate biosynthesis in Anaeromyxobacter dehalogenans (strain 2CP-C)
Subsystem of Path2Models BMID000000141578, a genome-scale metabolic model of Anaeromyxobacter dehalogenans (strain 2CP-C). It holds 22 reactions and 20 genes.
The model assigns no subsystems; reactions are grouped by the KEGG pathway of their KEGG reaction, so a group may be only a fragment of its pathway. Arrows are two-way because the pipeline did not curate directions.

- chorismate(2-) + L-glutamine zwitterion <=> 4-amino-4-deoxychorismate(1-) + L-glutamate in the intracellular. chorismate:L-glutamine aminotransferase (EC 2.6.1.85), encoded by Adeh_3888 or MetaCyc_GI2Z_3946_MONOMER. KEGG R01716.
- H(+) + pyruvate + 4-aminobenzoate <=> 4-amino-4-deoxychorismate(1-) in the intracellular. 4-amino-4-deoxychorismate pyruvate-lyase (EC 4.1.3.38), no gene assigned. KEGG R05553.
- Tetrahydrofolyl-[Glu](n) + ATP + L-glutamate <=> Tetrahydrofolyl-[Glu](n) + ADP + phosphate in the intracellular. Tetrahydrofolyl-[Glu](n):L-glutamate gamma-ligase (ADP-forming) (EC 6.3.2.17), encoded by Adeh_1258. KEGG R04241.
- ATP + (6S)-5,6,7,8-tetrahydrofolate + L-glutamate <=> a tetrahydrofolate-glutamate + ADP + phosphate in the intracellular. Tetrahydrofolate:L-glutamate gamma-ligase (ADP-forming) (EC 6.3.2.17), encoded by Adeh_1258. KEGG R00942.
- H(+) + dihydrofolate(2-) + ADP + phosphate <=> ATP + L-glutamate + 7,8-dihydropteroate in the intracellular. 7,8-dihydropteroate:L-glutamate ligase (ADP-forming) (EC 6.3.2.12, 6.3.2.17), encoded by Adeh_1258 or MetaCyc_GI2Z_1274_MONOMER. KEGG R02237.
- 2-Amino-4-hydroxy-6-hydroxymethyl-7,8-dihydropteridine diphosphate + 4-aminobenzoate <=> diphosphate(3-) + 7,8-dihydropteroate in the intracellular. 2-amino-4-hydroxy-6-hydroxymethyl-7,8-dihydropteridine-diphosphate:4-aminobenzoate 2-amino-4-hydroxydihydropteridine-6-methenyltransferase (EC 2.5.1.15), encoded by Adeh_1496 or MetaCyc_GI2Z_1513_MONOMER. KEGG R03067.
- H2O + 7,8-dihydropteroate <=> 4-aminobenzoate + 2-amino-6-(hydroxymethyl)-7,8-dihydropteridin-4-ol in the intracellular. 2-amino-4-hydroxy-6-hydroxymethyl-7,8-dihydropteridine:4-aminobenzoate 2-amino-4-hydroxydihydropteridine-6-methenyltransferase (EC 2.5.1.15), encoded by Adeh_1496. KEGG R03066.
- H(+) + 2-Amino-4-hydroxy-6-hydroxymethyl-7,8-dihydropteridine diphosphate + AMP <=> ATP + 2-amino-6-(hydroxymethyl)-7,8-dihydropteridin-4-ol in the intracellular. ATP:2-amino-4-hydroxy-6-hydroxymethyl-7,8-dihydropteridine 6'-pyrophosphotransferase (EC 2.7.6.3), encoded by Adeh_4066 or MetaCyc_GI2Z_4124_MONOMER. KEGG R03503.
- 7,8-dihydroneopterin <=> glycolaldehyde + 2-amino-6-(hydroxymethyl)-7,8-dihydropteridin-4-ol in the intracellular. 2-amino-4-hydroxy-6-(D-erythro-1,2,3-trihydroxypropyl)-7,8-dihydropteridine glycolaldehyde-lyase (EC 4.1.2.25), encoded by MetaCyc_GI2Z_4124_MONOMER. KEGG R03504.
- H2O + GTP <=> diphosphate(3-) + cyclic pyranopterin monophosphate hydrate in the intracellular. GTP 8,9-lyase (cyclic pyranopterin monophosphate-forming) (EC 4.1.99.18), encoded by Adeh_0821 or Adeh_1830 or Adeh_3952. KEGG R09394.
- cyclic pyranopterin monophosphate hydrate + 2 a sulfur acceptor <=> Molybdopterin in the intracellular. R09395, encoded by Adeh_1120. KEGG R09395.
- H2O + 7,8-dihydroneopterin 3'-triphosphate(4-) <=> H(+) + diphosphate(3-) + 7,8-dihydroneopterin 3'-phosphate(2-) in the intracellular. R04638 (EC 3.6.1.-, 3.6.1.n4), no gene assigned. KEGG R04638.
- phosphate + 7,8-dihydroneopterin <=> 7,8-dihydroneopterin 3'-phosphate(2-) + H2O in the intracellular. R04621 (EC 3.6.1.-), no gene assigned. KEGG R04621.
- H(+) + H2O + GTP <=> Formamidopyrimidine nucleoside triphosphate in the intracellular. GTP 8,9-hydrolase (EC 3.5.4.16), encoded by Adeh_1965. KEGG R00428.
- H2O + Formamidopyrimidine nucleoside triphosphate <=> 2 H(+) + formate + triaminopyrimidine triphosphate in the intracellular. formamidopyrimidine nucleoside triphosphate amidohydrolase (EC 3.5.4.16), encoded by Adeh_1965. KEGG R05046.
- H(+) + triaminopyrimidine triphosphate <=> 2,5-Diamino-6-(5'-triphosphoryl-3',4'-trihydroxy-2'-oxopentyl)- amino-4-oxopyrimidine in the intracellular. 2,5-Diaminopyrimidine nucleoside triphosphate mutase (EC 3.5.4.16), encoded by Adeh_1965. KEGG R05048.
- H(+) + H2O + 7,8-dihydroneopterin 3'-triphosphate(4-) <=> 2,5-Diamino-6-(5'-triphosphoryl-3',4'-trihydroxy-2'-oxopentyl)- amino-4-oxopyrimidine in the intracellular. 2-Amino-4-hydroxy-6-(erythro-1,2,3-trihydroxypropyl) dihydropteridine triphosphate hydrolase (EC 3.5.4.16), encoded by Adeh_1965. KEGG R04639.
- H(+) + H2O + 7-cyano-7-deazaguanine + ADP + phosphate <=> NH4(+) + ATP + 7-carboxy-7-deazaguanine in the intracellular. 7-carboxy-7-carbaguanine:ammonia ligase (ADP-forming) (EC 6.3.4.20), encoded by Adeh_3799. KEGG R09978.
- 3 H(+) + 7-cyano-7-deazaguanine + 2 NADPH <=> 7-ammoniomethyl-7-deazaguanine + 2 NADP(+) in the intracellular. 7-aminomethyl-7-carbaguanine:NADP+ oxidoreductase (EC 1.7.1.13), encoded by Adeh_4094 or MetaCyc_GI2Z_4152_MONOMER. KEGG R07605.
- H(+) + dihydrofolate(2-) + NADPH <=> NADP(+) + (6S)-5,6,7,8-tetrahydrofolate in the intracellular. 5,6,7,8-tetrahydrofolate:NADP+ oxidoreductase (EC 1.5.1.3), no gene assigned. KEGG R00939.
- H(+) + triphosphate(4-) + 6-pyruvoyl-5,6,7,8-tetrahydropterin <=> H(+) + 7,8-dihydroneopterin 3'-triphosphate(4-) in the intracellular. 2-amino-4-hydroxy-6-(erythro-1,2,3-trihydroxypropyl) dihydropteridine triphosphate lyase (EC 4.2.3.12), encoded by MetaCyc_GI2Z_1994_MONOMER or MetaCyc_GI2Z_2545_MONOMER. KEGG R04286.
- 3 H2O + 7,8-dihydroneopterin 3'-triphosphate(4-) <=> 2 H(+) + 3 phosphate + 7,8-dihydroneopterin in the intracellular. 2-Amino-4-hydroxy-6-(erythro-1,2,3-trihydroxypropyl) dihydropteridine triphosphate phosphohydrolase (alkaline optimum) (EC 3.1.3.1), encoded by Adeh_0981 or Adeh_0982. KEGG R04620.

Genes: Adeh_3888, MetaCyc_GI2Z_3946_MONOMER, Adeh_1258, MetaCyc_GI2Z_1274_MONOMER, Adeh_1496, MetaCyc_GI2Z_1513_MONOMER, Adeh_4066, MetaCyc_GI2Z_4124_MONOMER, Adeh_1965, Adeh_0981, Adeh_0982, Adeh_0821, Adeh_1830, Adeh_3952, Adeh_1120, Adeh_3799, Adeh_4094, MetaCyc_GI2Z_4152_MONOMER, MetaCyc_GI2Z_1994_MONOMER, MetaCyc_GI2Z_2545_MONOMER